Glycine, serine, alanine, and threonine metabolism in Enterococcus faecalis T8
Subsystem of AGORA2 Enterococcus faecalis T8, a genome-scale metabolic model of Enterococcus faecalis T8, version 2.01. It holds 14 reactions and 18 genes.

1. aspartate kinase, irreversible
   L-aspartate + ATP -> 4-Phospho-L-aspartate + ADP  (cytosol)
   Genes: 565639.4.43.peg

2. aspartate-semialdehyde dehydrogenase, EC 1.2.1.11
   L-Aspartate 4-semialdehyde + NADP+ + phosphate <-> 4-Phospho-L-aspartate + H+ + NADPH  (cytosol)
   Genes: 565639.4.1037_2.peg

3. choline dehydrogenase, EC 1.1.1.-, 1.1.1.1
   Choline + NAD+ -> betaine aldehyde + H+ + NADH  (cytosol)
   Genes: WP_002388614.1 or EFYG_RS08970 or EFYG_RS14235 or WP_002363992.1

4. L-Serine hydro-lyase (adding homocysteine)
   Hydrogen sulfide + L-serine -> L-cysteine + H2O  (cytosol)
   Genes: EFYG_RS04645

5. glycine cleavage complex, EC 2.1.2.10
   S-Aminomethyldihydrolipoylprotein + 5,6,7,8-Tetrahydrofolate -> Dihydrolipolprotein + 5,10-Methylenetetrahydrofolate + Ammonium  (cytosol)
   Genes: (unknown gene and EFYG_RS12215) or (EFYG_RS09660 or WP_002364081.1)

6. glycine-cleavage complex, EC 1.8.1.4
   Dihydrolipolprotein + NAD+ -> H+ + Lipoylprotein + NADH  (cytosol)
   Genes: WP_002388568.1 or (EFYG_RS12215 and unknown genes and EFYG_RS12215)

7. glycine hydroxymethyltransferase
   L-serine + 5,6,7,8-Tetrahydrofolate -> Glycine + H2O + 5,10-Methylenetetrahydrofolate  (cytosol)
   Genes: 565639.4.1292.peg

8. homoserine dehydrogenase (NADH), EC 1.1.1.3
   L-homoserine + NAD+ <-> L-Aspartate 4-semialdehyde + H+ + NADH  (cytosol)
   Genes: 565639.4.1208.peg

9. homoserine dehydrogenase (NADPH), EC 1.1.1.3
   L-homoserine + NADP+ <-> L-Aspartate 4-semialdehyde + H+ + NADPH  (cytosol)
   Genes: 565639.4.1208.peg

10. homoserine kinase, EC 2.7.1.39
   ATP + L-homoserine -> ADP + H+ + O-phosphonato-L-homoserine(2-)  (cytosol)
   Genes: 565639.4.1206_6.peg

11. Threonine Synthase, EC 4.2.3.1
   H2O + O-phosphonato-L-homoserine(2-) -> phosphate + L-threonine  (cytosol)
   Genes: 565639.4.1207.peg

12. L-Threonine Deaminase, EC 4.3.1.19
   L-threonine -> 2-Oxobutanoate + Ammonium  (cytosol)
   Genes: 565639.4.1318_1.peg

13. 3-Phospho-D-glycerateNAD+ 2-oxidoreductase, EC 1.1.1.95
   3-Phospho-D-glycerate + NAD+ <-> 3-phosphonatooxypyruvate(3-) + H+ + NADH  (cytosol)
   Genes: 565639.4.2339.peg

14. serine-pyruvate aminotransferase, EC 2.6.1.51
   Pyruvate + L-serine <-> L-alanine + 3-hydroxypyruvate  (cytosol)
   Genes: EFYG_RS16180 and EFYG_RS16180

Genes: 565639.4.1037_2.peg, 565639.4.43.peg, WP_002388614.1, EFYG_RS08970, EFYG_RS14235, WP_002363992.1, EFYG_RS04645, EFYG_RS12215, EFYG_RS09660, WP_002364081.1, WP_002388568.1, 565639.4.1292.peg, 565639.4.1208.peg, 565639.4.1206_6.peg, 565639.4.2339.peg, EFYG_RS16180, 565639.4.1318_1.peg, 565639.4.1207.peg